# Glutathione metabolism - Bartonella sp. WD16.2
KEGG pathway barw00480
Organism: Bartonella sp. WD16.2 (Prokaryotes > Bacteria > Alphaproteobacteria > Bartonella)
Derived from the reference map by orthology, which does not show that the pathway is active here.
Class: Metabolism > Metabolism of other amino acids

Glutathione biosynthesis, glutamate => glutathione (module M00118, complete in this genome):
(1) L-Glutamate => gamma-L-Glutamyl-L-cysteine. ATP + L-Glutamate + L-Cysteine <=> ADP + Orthophosphate + gamma-L-Glutamyl-L-cysteine (R00894, EC 6.3.2.2). Catalysed by glutamate---cysteine ligase: BWD162_001390.
(2) gamma-L-Glutamyl-L-cysteine => Glutathione. ATP + gamma-L-Glutamyl-L-cysteine + Glycine <=> ADP + Orthophosphate + Glutathione (R00497, EC 6.3.2.3). Catalysed by glutathione synthase: BWD162_000530.

Further reactions:
NADPH + Glutathione disulfide => NADP+ + Glutathione. 2 Glutathione + NADP+ <=> Glutathione disulfide + NADPH + H+ (R00115, EC 1.8.1.7). Catalysed by glutathione reductase (NADPH): BWD162_004550.
Cys-Gly => Glycine + L-Cysteine. Cys-Gly + H2O <=> L-Cysteine + Glycine (R00899, EC 3.4.11.1, 3.4.11.2). Catalysed by leucyl aminopeptidase: BWD162_000160; aminopeptidase N: BWD162_002920.
RX + Glutathione => R-S-Glutathione. RX + Glutathione <=> Halide + R-S-Glutathione (R03522, EC 2.5.1.18). Catalysed by glutathione S-transferase: BWD162_010170.
R-S-Cysteinylglycine => S-Substituted L-cysteine + Glycine. R-S-Cysteinylglycine + H2O <=> S-Substituted L-cysteine + Glycine (R04951, EC 3.4.11.1, 3.4.11.2). Catalysed by leucyl aminopeptidase: BWD162_000160; aminopeptidase N: BWD162_002920.
NADP+ => NADPH. Isocitrate + NADP+ <=> 2-Oxoglutarate + CO2 + NADPH + H+ (R00267, EC 1.1.1.42). Catalysed by isocitrate dehydrogenase: BWD162_007980.
L-Ornithine => Putrescine. L-Ornithine <=> Putrescine + CO2 (R00670, EC 4.1.1.17). Catalysed by ornithine decarboxylase: BWD162_010330.

Modules complete in this genome:
Glutathione biosynthesis, glutamate => glutathione (M00118)
